Clostridium_sp_M62 (aitorres2/Analysis-of-Metabolic-Interactions-in-a-Synthetic-Consortium-Including-Butyrogenic-Gut-Microbes): N-acetyl-D-galactosamine degradation
Organism: an organism or community that the file does not name
3 reactions and 3 genes.

1. N-Acetyl-D-glucosamine-6-phosphate amidohydrolase, EC 3.5.1.25, 3.5.1.80
   H2O + N-Acetyl-D-glucosamine 6-phosphate => Acetate + D-Glucosamine phosphate  (cytosol)
   Genes: contig_24_124472_123483
   KEGG R02059; MetaNetX MNXR95528

2. N-Acetyl-D-galactosamine 6-phosphate amidohydrolase, EC 3.5.1.25, 3.5.1.80
   H2O + N-Acetyl-D-galactosamine 6-phosphate <=> Acetate + D-Galactosamine 6-phosphate  (cytosol)
   Genes: contig_24_124472_123483
   KEGG R05168; MetaNetX MNXR109369

3. ATP:D-tagatose-6-phosphate 1-phosphotransferase, EC 2.7.1.11
   ATP + D-Tagatose 6-phosphate => H+ + ADP + D-Tagatose 1,6-biphosphate  (cytosol)
   Genes: contig_12_425148_424189 or contig_16_58514_57441
   KEGG R03236; MetaNetX MNXR102509

Genes: contig_24_124472_123483, contig_12_425148_424189, contig_16_58514_57441